DrugDeletion (sysbiolux/ISB705MetabolicNetworkModeling): Pyrimidine synthesis
Organism: Homo sapiens
8 reactions and 6 genes.

- Diphosphate + Orotidine 5'-Phosphate <-> Orotate + 5-Phospho-Alpha-D-Ribose 1-Diphosphate in the cytosol. Orotate Phosphoribosyltransferase (EC 2.4.2.10), encoded by UMPS. PMID 3279416, 6574608, 6893554, 9042911.
- Uridine-5'-TrIphosphate + Reduced Thioredoxin <-> Water + Deoxyuridine-5'-Triphosphate + Oxidized Thioredoxin in the nucleus. Ribonucleoside-Diphosphate Reductase (EC 1.17.4.1), encoded by RRM2B. PMID 6997299, 8483833.
- Deoxyguanosine-5'-Triphosphate + Deoxyuridine <-> Proton + Deoxyguanosine-5'-Diphosphate + Deoxyuridine-5'-Monophosphate in the mitochondrion. Thymidine Kinase (EC 2.7.1.21), encoded by TK2. PMID 11812127.
- Iinosine-5'-Triphosphate + Uridine -> Proton + Inosine-5'-Diphosphate + Uridine-5'-Monophosphate in the cytosol. Urik3 (EC 2.7.1.48), no gene assigned. PMID 22041191. taken from adipocyte model
- Water + 2 Adenosine Triphosphate + Bicarbonate + L-Glutamine -> 2 Proton + 2 Adenosine Diphosphate + Orthophosphate + L-Glutamate + Carbamoyl Phosphate in the cytosol. Carbamoyl-Phosphate Synthase (Glutamine-Hydrolysing) (EC 6.3.5.5), encoded by CAD.
- L-Aspartate + Carbamoyl Phosphate <-> Proton + Orthophosphate + N-Carbamoyl-L-Aspartate in the cytosol. Aspartate Carbamoyltransferase (Reversible) (EC 2.1.3.2), encoded by CAD. PMID 2565865, 8619816.
- Water + (S)-Dihydroorotate <-> Proton + N-Carbamoyl-L-Aspartate in the cytosol. Dihydroorotase (EC 3.5.2.3), encoded by CAD. PMID 2565865, 8619816.
- Water + Adenosine Triphosphate + L-Glutamine + Uridine-5'-TrIphosphate -> 2 Proton + Adenosine Diphosphate + Orthophosphate + L-Glutamate + Cytidine-5'-Triphosphate in the cytosol. CTP Synthase (Glutamine) (EC 6.3.4.2), encoded by CTPS1 or CTPS2.

Genes: CAD, UMPS, RRM2B, TK2, CTPS1, CTPS2